One subsystem of KBase model GCF_000190435.1, a genome-scale metabolic model of Sphaerochaeta globosa str. Buddy: 4 reactions.
The model file names no subsystems; reactions are grouped by the subsystem or pathway that their identifiers have in BiGG, VMH, KEGG or MetaCyc, so a group may be only a fragment of its pathway.

1. ATP:4-amino-2-methyl-5-phosphomethylpyrimidine phosphotransferase, EC 2.7.4.7
   ATP + H+ + 4-Amino-5-phosphomethyl-2-methylpyrimidine → ADP + 4-Amino-2-methyl-5-diphosphomethylpyrimidine  (cytosol)

2. 2-methyl-4-amino-5-hydroxymethylpyrimidine-diphosphate:4-methyl-5-(2-phosphoethyl)-thiazole 2-methyl-4-aminopyridine-5-methenyltransferase, EC 2.5.1.3
   4-Methyl-5--2-phosphoethyl-thiazole + 4-Amino-2-methyl-5-diphosphomethylpyrimidine → PPi + Thiamine phosphate  (cytosol)

3. ATP:thiamin-phosphate phosphotransferase, EC 2.7.4.16
   ATP + H+ + Thiamine phosphate → ADP + TPP  (cytosol)

4. 1-Deoxy-D-xylulose-5-phosphate pyruvate-lyase (carboxylating), EC 2.2.1.7
   Pyruvate + H+ + Glyceraldehyde3-phosphate → CO2 + 1-deoxy-D-xylulose5-phosphate  (cytosol)

Subsystem: Thiamine metabolism